1437007.3 (emmamglass/Bacterial_Pathogens_GENRE_Database): Sulfur metabolism
Organism: Streptococcus pyogenes STAB902
4 reactions and 4 genes.
The model file names no subsystems; reactions are grouped by the subsystem or pathway that their identifiers have in BiGG, VMH, KEGG or MetaCyc, so a group may be only a fragment of its pathway.
Identifiers like roc:HF520_08895 are KEGG genes, often of other species, which seem to stand in for this genome's matching genes.

reaction | equation | compartment | EC | gene rule | PMID
rxn33222_c: 3'-Phospho-5'-Adenylyl Sulfate 3'-Phosphohydrolase | 3-phosphoadenylylsulfate + H2O -> APS + Phosphate | cytosol | 3.1.3.7 | roc:HF520_08895 or spg:SpyM3_0470 | -
rxn01416_c: thiosulfate:cyanide sulfurtranserase | HCN + H2S2O3 <-> Thiocyanate + H+ + Sulfite | cytosol | 2.8.1.1 | frx:F7310_00590 | -
rxn07204_c: alkanesulfonate, reduced-FMN:oxygen oxidoreductase | Alkanesulfonate + O2 + FMNH2 <-> H2O + FMN + Sulfite + RCHO | cytosol | 1.14.14.5 | pam:PANA_1376 | -
rxn14057_c: Hydrogen-sulfide:ferredoxin oxidoreductase | 6 Oxidizedferredoxin + 3 H2O + H2S <-> 6 Reducedferredoxin + 6 H+ + Sulfite | cytosol | 1.8.7.1 | - | -

Genes: roc:HF520_08895, spg:SpyM3_0470, frx:F7310_00590, pam:PANA_1376